Kavšček2015 - Genome-scale metabolic model of Yarrowia lipolytica (iMK735) (27410/group-assingment-team-10): Pyridoxine Metabolism
Organism: Yarrowia lipolytica CLIB122
9 reactions and 3 genes.

1. O Phospho 4 hydroxy L threonine2 oxoglutarate aminotransferase, EC 2.6.1.52
   L Glutamate + 2 Oxo 3 hydroxy 4 phosphobutanoate <-> 2 Oxoglutarate + O Phospho 4 hydroxy L threonine  (cytosol)
   Genes: YALI0F06468g

2. pyridoxine kinase, EC 2.7.1.35
   ATP + Pyridoxine -> ADP + H + Pyridoxine 5 phosphate  (cytosol)
   Genes: YALI0A08668g

3. pyridoxine 5 phosphate oxidase, EC 1.4.3.5
   O2 + Pyridoxine 5 phosphate <-> Hydrogen peroxide + Pyridoxal 5 phosphate  (cytosol)
   Genes: YALI0D14322g

4. pyridoxine oxidase, EC 1.4.3.5
   O2 + Pyridoxine <-> Hydrogen peroxide + Pyridoxal  (cytosol)
   Genes: YALI0D14322g

5. pyridoxal kinase, EC 2.7.1.35
   ATP + Pyridoxal -> ADP + H + Pyridoxal 5 phosphate  (cytosol)
   Genes: YALI0A08668g

6. pyridoxal oxidase, EC 1.4.3.5
   2 H2O + Ammonium + 0.5 O2 + Pyridoxal <-> 2 Hydrogen peroxide + Pyridoxamine  (cytosol)
   Genes: YALI0D14322g

7. pyridoxamine kinase, EC 2.7.1.35
   ATP + Pyridoxamine -> ADP + H + Pyridoxamine 5 phosphate  (cytosol)
   Genes: YALI0A08668g

8. hypothetical enyme, EC 3.1.3.74
   H2O + Pyridoxamine 5 phosphate -> Phosphate + Pyridoxamine  (cytosol)

9. pyridoxamine 5 phosphate oxidase, EC 1.4.3.5
   H2O + O2 + Pyridoxamine 5 phosphate -> Hydrogen peroxide + Ammonium + Pyridoxal 5 phosphate  (cytosol)
   Genes: YALI0D14322g